Valine, leucine, and isoleucine metabolism in Acinetobacter lwoffii TG19636
Subsystem of AGORA2 Acinetobacter lwoffii TG19636, a genome-scale metabolic model of Acinetobacter lwoffii TG19636, version 2.01. It holds 39 reactions and 55 genes.

- (S)-3-Hydroxyisobutyryl-CoA + H2O -> 3-hydroxy-2-methylpropanoate + CoA + H+ in the cytosol. 3-hydroxyisobutyryl-CoA hydrolase (EC 3.1.2.4), encoded by (B799_RS0108455 or B799_RS0111720) or (B799_RS0111720 or B799_RS0108455).
- 3-hydroxy-2-methylpropanoate + NAD+ -> 2-methyl-3-oxopropanoate + H+ + NADH in the cytosol. 3 hydroxyisobutyrate dehydrogenase (EC 1.1.1.31), encoded by (B799_RS0114415 or B799_RS0105275 or B799_RS0111740 or WP_005266420.1) or (B799_RS0110705 or B799_RS0111830 or B799_RS0104720 or B799_RS0109995 or B799_RS0118085) or (WP_005266420.1 or B799_RS0111740 or B799_RS0114415 or B799_RS0105275).
- 2-methyl-3-oxopropanoate + CoA + NAD+ -> CO2 + NADH + Propanoyl-CoA in the cytosol. methylmalonate-semialdehyde dehydrogenase (EC 1.2.1.27), encoded by B799_RS0111745.
- 2 isobutyryl-CoA(4-) + O2 -> 2 2-Methylprop-2-enoyl-CoA + 2 H2O in the cytosol. acyl-CoA dehydrogenase (Isobutiryl-CoA) (EC 1.3.8.1), encoded by B799_RS0105265 or B799_RS0111880 or WP_004278771.1 or B799_RS0102985 or B799_RS0111730 or B799_RS0109990.
- FAD + isobutyryl-CoA(4-) <-> 2-Methylprop-2-enoyl-CoA + FADH2 in the cytosol. 2-Methylpropanoyl-coa[c]:(acceptor) 2,3-oxidoreductase (EC 1.3.8.1, 1.3.8.7, 1.3.99.12), encoded by B799_RS0102990.
- L-2-aminoadipate(1-) + 3 ATP + L-cysteine + H2O + L-valine <-> 3 AMP + delta(L-2-Aminoadipyl)-L-cysteinyl-D-valine + 3 H+ + 3 Diphosphate in the cytosol. L-2-aminohexanedioate:L-cysteine:L-valine ligase (AMP-forming, valine-inverting), encoded by WP_005267667.1.
- (R)-2,3-Dihydroxy-3-methylbutanoate -> 3-methyl-2-oxobutanoate + H2O in the cytosol. dihydroxy-acid dehydratase (2,3-dihydroxy-3-methylbutanoate) (EC 4.2.1.9), encoded by 1221307.3.925.peg or 1221307.3.926.peg.
- 3-Carboxy-3-hydroxy-4-methylpentanoate + CoA + H+ <-> 3-methyl-2-oxobutanoate + Acetyl-CoA + H2O in the cytosol. 3-methyl-2-oxobutanoate synthase (EC 2.3.3.13, 4.1.3.12), encoded by 1221307.3.3106.peg.
- 2-Oxoglutarate + L-valine <-> 3-methyl-2-oxobutanoate + L-glutamate in the cytosol. Valine Transaminase (EC 2.6.1.42, 2.6.1.6), encoded by 1221307.3.2048_18.peg.
- 2-Oxoglutarate + L-isoleucine <-> 3-methyl-2-oxopentanoate + L-glutamate in the cytosol. Isoleucine Transaminase (EC 2.6.1.42), encoded by 1221307.3.2048_18.peg.
- 3-methyl-2-oxopentanoate + CoA + NAD+ -> 2-methylbutanoyl-CoA(4-) + CO2 + NADH in the cytosol. 2-oxoisovalerate dehydrogenase (acylating; 3-methyl-2-oxopentanoate) (EC 1.2.1.25), no gene assigned.
- 2-methylbutanoyl-CoA(4-) + FAD <-> 2-methylcrotonoyl-CoA(4-) + FADH2 in the cytosol. (S)-2-methylbutanoyl-coa[c]:acceptor 2,3-oxidoreductase (EC 1.3.8.1, 1.3.8.7, 1.3.99.12), encoded by B799_RS0102990.
- 2 2-methylbutanoyl-CoA(4-) + O2 -> 2 2-methylcrotonoyl-CoA(4-) + 2 H2O in the cytosol. (S)-2-methylbutanoyl-CoA:oxygen 2,3-oxidoreductase (EC 1.3.8.1), encoded by (B799_RS0102215 or B799_RS0110270 or B799_RS0106690) or (B799_RS0105265 or B799_RS0111880 or B799_RS0111730 or B799_RS0102985 or WP_004278771.1 or B799_RS0109990).
- 2-Oxoglutarate + L-leucine <-> 4-methyl-2-oxopentanoate + L-glutamate in the cytosol. Leucine Transaminase (EC 2.6.1.42, 2.6.1.6, 2.6.1.67), encoded by 1221307.3.2048_18.peg.
- 4-methyl-2-oxopentanoate + CoA + NAD+ <-> CO2 + Isovaleryl-CoA + NADH in the cytosol. 2-oxoisovalerate dehydrogenase (acylating; 4-methyl-2-oxopentaoate) (EC 1.2.1.25), no gene assigned.
- FAD + Isovaleryl-CoA <-> 3-methylbut-2-enoyl-CoA(4-) + FADH2 in the cytosol. 3-Methylbutanoyl-CoA:(acceptor) 2,3-oxidoreductase (EC 1.3.8.4), encoded by B799_RS0103680.
- 3-methylbut-2-enoyl-CoA(4-) + ATP + Bicarbonate <-> trans-3-methylglutaconyl-CoA(5-) + ADP + H+ + phosphate in the cytosol. Methylcrotonyl-CoA carboxylase (EC 6.4.1.4), encoded by B799_RS0103665 or (unknown gene and B799_RS0103675).
- Hydroxymethylglutaryl-CoA <-> trans-3-methylglutaconyl-CoA(5-) + H2O in the cytosol. (S)-3-Hydroxy-3-methylglutaryl-CoA hydro-lyase (EC 4.2.1.18), encoded by B799_RS0103670 or B799_RS0103670.
- D-erythro-3-Methylmalate + NAD+ -> 2-Oxobutanoate + CO2 + NADH in the cytosol. (2R,3S)-3-methylmalate:NAD+ oxidoreductase, encoded by 1221307.3.2892.peg.
- 2-Oxobutanoate + Hydroxy ethyl Thiamin diphosphate <-> (S)-2-Aceto-2-hydroxybutanoate + Thiamine diphosphate in the cytosol. (S)-2-Aceto-2-hydroxybutanoate pyruvate-lyase (carboxylating) (EC 2.2.1.6), encoded by 1221307.3.2140_6.peg or 1221307.3.2141_7.peg.
- (S)-2-Aceto-2-hydroxybutanoate <-> (R)-3-Hydroxy-3-methyl-2-oxopentanoate in the cytosol. (S)-2-Aceto-2-hydroxybutanoate isomerase (EC 1.1.1.86, 5.4.99.3), encoded by (B799_RS0111615 or WP_004278368.1) or (B799_RS0111615 or WP_004278368.1).
- (R)-2,3-Dihydroxy-3-methylpentanoate + NADP+ <-> (R)-3-Hydroxy-3-methyl-2-oxopentanoate + H+ + NADPH in the cytosol. (R)-2,3-Dihydroxy-3-methylpentanoate:NADP+ oxidoreductase (EC 1.1.1.86), encoded by (WP_004278368.1 or B799_RS0111615) or (B799_RS0111615 or WP_004278368.1).
- (S)-2-Aceto-2-hydroxybutanoate + H+ + NADPH <-> (R)-2,3-Dihydroxy-3-methylpentanoate + NADP+ in the cytosol. ketol-acid reductoisomerase (2-Acetolactate) (EC 1.1.1.86), encoded by 1221307.3.2142.peg.
- (R)-2,3-Dihydroxy-3-methylpentanoate -> 3-methyl-2-oxopentanoate + H2O in the cytosol. Dihydroxy-acid dehydratase (2,3-dihydroxy-3-methylpentanoate) (EC 4.2.1.9), encoded by 1221307.3.925.peg or 1221307.3.926.peg.
- H+ + Pyruvate + Thiamine diphosphate -> CO2 + Hydroxy ethyl Thiamin diphosphate in the cytosol. pyruvatethiamin diphosphate acetaldehydetransferase (EC 2.2.1.6), encoded by ((ilvN or B799_RS0111610) and B799_RS0111605) or B799_RS0112565 or PYW33_RS12980.
- (S)-2-Acetolactate + Thiamine diphosphate <-> Hydroxy ethyl Thiamin diphosphate + Pyruvate in the cytosol. 2-Acetolactate pyruvate-lyase (carboxylating) (EC 2.2.1.6), encoded by 1221307.3.2140_6.peg or 1221307.3.2141_7.peg.
- H+ + 2 Pyruvate -> (S)-2-Acetolactate + CO2 in the cytosol. acetolactate synthase (EC 2.2.1.6), encoded by PYW33_RS12980.
- (S)-2-Acetolactate <-> 2-Oxo-3-hydroxyisovalerate in the cytosol. (S)-2-Acetolactate isomerase (EC 5.4.99.3, 1.1.1.86), encoded by 1221307.3.2142.peg.
- (R)-2,3-Dihydroxy-3-methylbutanoate + NADP+ <-> 2-Oxo-3-hydroxyisovalerate + H+ + NADPH in the cytosol. ketol-acid reductoisomerase (2,3-dihydroxy-3-methylbutanoate) (EC 1.1.1.86), encoded by 1221307.3.2142.peg.
- (R)-2,3-Dihydroxy-3-methylbutanoate + NADP+ <-> (S)-2-Acetolactate + H+ + NADPH in the cytosol. ketol-acid reductoisomerase (2,3-dihydroxy-3-methylbutanoate) (EC 1.1.1.86), encoded by 1221307.3.2142.peg.
- S-Acetyldihydrolipoamide + Thiamine diphosphate -> Hydroxy ethyl Thiamin diphosphate + lipoamide in the cytosol. Lipoamide synthase (EC 1.2.4.1), encoded by B799_RS0112565.
- 3-Carboxy-2-hydroxy-4-methylpentanoate + NAD+ <-> 3-Carboxy-4-methyl-2-oxopentanoate + H+ + NADH in the cytosol. 3-isopropylmalate dehydrogenase (EC 1.1.1.85), encoded by 1221307.3.2892.peg.
- 3-Carboxy-4-methyl-2-oxopentanoate + H+ -> 4-methyl-2-oxopentanoate + CO2 in the cytosol. 2-Oxo-4-methyl-3-carboxypentanoate decarboxylation (EC 1.1.1.85), no gene assigned.
- 3-Carboxy-2-hydroxy-4-methylpentanoate <-> 2-Isopropylmaleate + H2O in the cytosol. 3-isopropylmalate dehydratase (EC 4.2.1.33), encoded by 1221307.3.2889_15.peg or 1221307.3.2890_16.peg.
- 2-Isopropylmaleate + H2O <-> 3-Carboxy-3-hydroxy-4-methylpentanoate in the cytosol. 2-isopropylmalate hydratase (EC 4.2.1.33), encoded by 1221307.3.2889_15.peg or 1221307.3.2890_16.peg.
- 2-methylacetoacetyl-CoA(4-) + CoA -> Acetyl-CoA + Propanoyl-CoA in the cytosol. 2-Methylacetyl-CoA thiolase (EC 2.3.1.16), encoded by B799_RS0110710 or B799_RS0106850 or B799_RS0118080 or B799_RS0117030 or B799_RS0100920 or B799_RS0113930.
- L-erythro-3-Methylmalyl-CoA <-> H2O + H+ + Mesaconyl-CoA in the cytosol. (2R,3S)-2-methylmalyl-CoA hydro-lyase (2-methylfumaryl-CoA-forming), encoded by B799_RS0111805 or B799_RS0116240 or B799_RS0110705 or B799_RS0111725 or B799_RS0106410 or WP_004280123.1.
- CoA + 3-oxopropanoate + NAD+ -> Acetyl-CoA + CO2 + NADH in the cytosol. methylmalonate-semialdehyde dehydrogenase (malonic semialdehyde) (EC 1.2.1.27), encoded by B799_RS0111745.
- Acetoacetate + Succinyl-CoA -> Acetoacetyl-CoA + Succinate in the cytosol. 3-oxoacid CoA-transferase (Succinyl-CoA: acetoacetate) (EC 2.8.3.5), no gene assigned.

Genes: WP_004278368.1, B799_RS0111615, B799_RS0102990, B799_RS0108455, B799_RS0111720, 1221307.3.3106.peg, 1221307.3.2140_6.peg, 1221307.3.2141_7.peg, PYW33_RS12980, ilvN, B799_RS0111610, B799_RS0111605, B799_RS0112565, B799_RS0102215, B799_RS0110270, B799_RS0106690, B799_RS0105265, B799_RS0111880, B799_RS0111730, B799_RS0102985, WP_004278771.1, B799_RS0109990, B799_RS0103680, WP_005267667.1, 1221307.3.2142.peg, 1221307.3.925.peg, 1221307.3.926.peg, B799_RS0114415, B799_RS0105275, B799_RS0111740, WP_005266420.1, B799_RS0110705, B799_RS0111830, B799_RS0104720, B799_RS0109995, B799_RS0118085, 1221307.3.2048_18.peg, 1221307.3.2892.peg, 1221307.3.2889_15.peg, 1221307.3.2890_16.peg, B799_RS0110710, B799_RS0106850, B799_RS0118080, B799_RS0117030, B799_RS0100920, B799_RS0113930, B799_RS0103665, B799_RS0103675, B799_RS0103670, B799_RS0111805, B799_RS0116240, B799_RS0111725, B799_RS0106410, WP_004280123.1, B799_RS0111745